curated_model_2017_09_19_15:20:31 (gulermalaria/iPfal17_curation): Inositol phosphate metabolism
Organism: an organism or community that the file does not name
6 reactions and 4 genes.
The model file names no subsystems; reactions are grouped by the subsystem or pathway that their identifiers have in BiGG, VMH, KEGG or MetaCyc, so a group may be only a fragment of its pathway.

1. inositol-polyphosphate 5-phosphatase (MI1345PP)
   H2O + 1D-myo-Inositol 1,3,4,5-tetrakisphosphate => 1D-myo-Inositol 1,3,4-trisphosphate + Phosphate  (cytoplasm)
   Genes: PF07_0024 or PF13_0285

2. inositol-1,4-bisphosphate 1-phosphatase (MI134PP), EC 3.1.3.57
   H2O + 1D-myo-Inositol 1,3,4-trisphosphate => 1D-myo-Inositol 3,4-bisphosphate + Phosphate  (cytoplasm)

3. inositol-polyphosphate 5-phosphatase (MI145PP)
   H2O + 1D myo Inositol 1 4 5 trisphosphate => 1D-myo-Inositol 1,4-bisphosphate + Phosphate  (cytoplasm)
   Genes: PF07_0024 or PF13_0285

4. inositol-1,4-bisphosphate 1-phosphatase (MI14PP), EC 3.1.3.57
   H2O + 1D-myo-Inositol 1,4-bisphosphate => 1D-myo-Inositol 4-phosphate + Phosphate  (cytoplasm)

5. inositol-3-phosphate synthase (MI1PS), EC 5.5.1.4
   D Glucose 6 phosphate => 1D myo Inositol 1 phosphate  (cytoplasm)
   Genes: PFE0585c

6. phospholipase C (PIPLC)
   H2O + phosphatidylinositol => diacylglycerol + H + 1D myo Inositol 1 phosphate  (cytoplasm)
   Genes: PF10_0132